new_model_v3 (LewisLabUCSD/celegans_reconciliation): Transport,extracellular
Organism: an organism or community that the file does not name
8 reactions.

- H2O + ala-Val → L-Alanine + L-Valine in the cytosol. RXN909_344_c (EC 3.4.13.5), no gene assigned.
- 2 H2O + ala-ala-ala → 3 L-Alanine in the cytosol. RXN909_348_c (EC 3.4.13.18), no gene assigned.
- 2 H2O + lys-tyr-glu → L-Glutamate + L-Tyrosine + L-Lysine in the cytosol. RXN909_351_c (EC 3.4.13.18), no gene assigned.
- 2 H2O + gly-gly-gly → 3 Glycine in the cytosol. RXN909_349_c (EC 3.4.13.18), no gene assigned.
- 2 H2O + met-ala-met → L-Alanine + 2 L-Methionine in the cytosol. RXN909_350_c (EC 3.4.13.18), no gene assigned.
- 2 H2O + glu-gly-phe → L-Glutamate + Glycine + L-Phenylalanine in the cytosol. RXN909_352_c (EC 3.4.13.18), no gene assigned.
- H2O + L-Ala-L-Glu → L-Glutamate + L-Alanine in the cytosol. Xaa-methyl-His dipeptidase (EC 3.4.13.5), no gene assigned.
- H2O + ala-lys → L-Alanine + L-Lysine in the cytosol. RXN909_343_c (EC 3.4.13.5), no gene assigned.